One subsystem of 598 (SBRG/Pseudomonas_putida_GEMs), a genome-scale metabolic model of an organism or community that the file does not name: 10 reactions and 6 genes.
The model file names no subsystems; reactions are grouped by the subsystem or pathway that their identifiers have in BiGG, VMH, KEGG or MetaCyc, so a group may be only a fragment of its pathway.

1. carboxyspermidine dehydrogenase, EC 1.5.1.43
   L-Aspartate 4-semialdehyde + H+ + Nicotinamide adenine dinucleotide phosphate - reduced + Putrescine → Carboxyspermidine + H2O + Nicotinamide adenine dinucleotide phosphate  (cytosol)
   Genes: PP_2928

2. carboxynorspermidine decarboxylase, EC 4.1.1, 4.1.1.96
   Carboxyspermidine + H+ → CO2 + Spermidine  (cytosol)
   Genes: PP_2929

3. Citramalate dehydratase
   Citramalate ⇌ Citraconate + H2O  (cytosol)
   Genes: leuC and leuD

4. 3-methylmalate hydratase, EC 4.2.1.35
   Citraconate + H2O ⇌ D-erythro-3-Methylmalate  (cytosol)
   Genes: leuC and leuD

5. 3-methylmalate dehydrogenase, EC 1.1.1
   Nicotinamide adenine dinucleotide + D-erythro-3-Methylmalate → 2-methyl-3-oxosuccinate + H+ + Nicotinamide adenine dinucleotide - reduced  (cytosol)
   Genes: leuB

6. 2-methyl-3-oxosuccinate decarboxylation, EC 4.1.1.3
   2-methyl-3-oxosuccinate + H+ → 2-Oxobutanoate + CO2  (cytosol)
   Genes: none (spontaneous)

7. Aminopeptidase
   L-alanylglycine + H2O ⇌ L-Alanine + Glycine  (cytosol)
   Genes: USA300HOU_RS08170

8. Aminopeptidase
   Gly asp L + H2O ⇌ L-Aspartate + Glycine  (cytosol)
   Genes: USA300HOU_RS08170

9. Aminopeptidase
   Gly glu L + H2O ⇌ L-Glutamate + Glycine  (cytosol)
   Genes: USA300HOU_RS08170

10. Aminopeptidase
   Gly pro L + H2O → Glycine + H+ + L-Proline  (cytosol)

Subsystem: Amino Acid Metabolism